MetaCyc:methylerythritol phosphate pathway II in Arabidopsis thaliana
Subsystem of Model Exported from COBRA Toolbox (emilpaulitz/PCM), a genome-scale metabolic model of Arabidopsis thaliana. It holds 8 reactions and 16 genes.

- NADP+ + 2-C-Methyl-D-erythritol_4-phosphate <=> NADPH + H+, proton + 1-Deoxy-D-xylulose_5-phosphate in the chloroplast. 1-deoxy-D-xylulose-5-phosphate_isomeroreductase (EC 1.1.1.267), encoded by LOC115709371 or LOC115709372.
- 2 H+, proton + 2 Reduced ferredoxin + [PR0101] 1-Hydroxy-2-methyl-2-butenyl_4-diphosphate => H2O, water + [PR0101] Isopentenyl_diphosphate + 2 Oxidized ferredoxin in the chloroplast. isopentenyl-diphosphate:ferredoxin oxidoreductase (EC 1.17.7.4), encoded by LOC115703163.
- 2 H+, proton + 2 Reduced ferredoxin + [PR0101] 1-Hydroxy-2-methyl-2-butenyl_4-diphosphate => H2O, water + 2 Oxidized ferredoxin + Dimethylallyl_diphosphate in the chloroplast. dimethylallyl diphosphate:ferredoxin oxidoreductase (EC 1.17.7.4), encoded by LOC115703163.
- Pyruvate + H+, proton + Glyceraldehyde 3-phosphate => CO2, carbon dioxide + 1-Deoxy-D-xylulose_5-phosphate in the chloroplast. 1-deoxy-D-xylulose-5-phosphate_synthase (EC 2.2.1.7), encoded by LOC115712335 or LOC115722576 or lcl_NC_044376.1_prot_XP_030507676.1_969 or lcl_NC_044376.1_prot_XP_030507677.1_970.
- Cytidine triphosphate + H+, proton + 2-C-Methyl-D-erythritol_4-phosphate <=> Diphosphate, Pyrophosphate + 4-Cytidine_5-diphospho-2-C-methyl-D-erythritol in the chloroplast. 2-C-methyl-D-erythritol 4-phosphate cytidylyltransferase (EC 2.7.7.60), encoded by LOC115714928.
- Adenosine 5-triphosphate + 4-Cytidine_5-diphospho-2-C-methyl-D-erythritol => Adenosine 5-diphosphate + H+, proton + 2-Phospho-4-cytidine_5-diphospho-2-C-methyl-D-erythritol in the chloroplast. CDP-ME_kinase (EC 2.7.1.148), encoded by LOC115721136.
- H+, proton + 2 Reduced ferredoxin + 2-C-Methyl-D-erythritol 2 4-cyclodiphosphate => H2O, water + 2 Oxidized ferredoxin + [PR0101] 1-Hydroxy-2-methyl-2-butenyl_4-diphosphate in the chloroplast. (E)-4-hydroxy-3-methylbut-2-enyl-diphosphate synthase (EC 1.17.7.1), encoded by LOC115720893 or lcl_NC_044375.1_prot_XP_030505957.1_2987 or lcl_NC_044375.1_prot_XP_030505958.1_2988.
- 2-Phospho-4-cytidine_5-diphospho-2-C-methyl-D-erythritol => Cytidine 5-monophosphate + 2-C-Methyl-D-erythritol 2 4-cyclodiphosphate in the chloroplast. 2-Phospho-4-(cytidine 5'-diphospho)-2-C-methyl-D-erythritol CMP-lyase (cyclizing) (EC 4.6.1.12), encoded by LOC115716460 or lcl_NC_044374.1_prot_XP_030501126.1_2372 or lcl_NC_044374.1_prot_XP_030501127.1_2373 or lcl_NC_044374.1_prot_XP_030501128.1_2374.

Genes: LOC115716460, lcl_NC_044374.1_prot_XP_030501126.1_2372, lcl_NC_044374.1_prot_XP_030501127.1_2373, lcl_NC_044374.1_prot_XP_030501128.1_2374, LOC115703163, LOC115712335, LOC115722576, lcl_NC_044376.1_prot_XP_030507676.1_969, lcl_NC_044376.1_prot_XP_030507677.1_970, LOC115709371, LOC115709372, LOC115714928, LOC115721136, LOC115720893, lcl_NC_044375.1_prot_XP_030505957.1_2987, lcl_NC_044375.1_prot_XP_030505958.1_2988